One subsystem of 1432_or_mb1_mdr_rdr_dp_mb2_lib_bz_fix (JorgeAEP/JorgeEspejel_MasterThesis), a genome-scale metabolic model of an organism or community that the file does not name: 9 reactions and 10 genes.
The model file names no subsystems; reactions are grouped by the subsystem or pathway that their identifiers have in BiGG, VMH, KEGG or MetaCyc, so a group may be only a fragment of its pathway.

- 2 2-Methylbutanoyl-CoA + O2 → 2 Trans-2-Methylbut-2-enoyl-CoA + 2 H2O in the cytosol. Acyl CoA dehydrogenase  2 methylbutnoyl CoA (EC 1.3.99.2), encoded by KOCFGI_01892 or KOCFGI_05299.
- Decanoyl CoA + NAD+ ⇌ Trans-Dec-2-enoyl-CoA + H+ + NADH in the cytosol. Acyl CoA dehydrogenase  decanoyl CoA (EC 1.3.99.3), encoded by KOCFGI_04934 or KOCFGI_05657.
- Dodecanoyl CoA n C120CoA + NAD+ ⇌ H+ + NADH + Trans Dodec 2 enoyl CoA in the cytosol. Acyl CoA dehydrogenase  dodecanoyl CoA, encoded by KOCFGI_04934 or KOCFGI_05657.
- (S)-3-Hydroxydodecanoyl-CoA ⇌ H2O + Trans Dodec 2 enoyl CoA in the cytosol. 3 hydroxyacyl CoA dehydratase  3 hydroxydodecanoyl CoA (EC 4.2.1.17, 4.2.1.74), encoded by KOCFGI_02535.
- NAD+ + Palmitoyl-CoA (n-C16:0CoA) ⇌ H+ + Trans-Hexadec-2-enoyl-CoA + NADH in the cytosol. Acyl-CoA dehydrogenase (hexadecanoyl-CoA), encoded by KOCFGI_04934 or KOCFGI_05657.
- Acetoacetyl-CoA + H+ + NADH ⇌ S 3 Hydroxybutyryl CoA + NAD+ in the cytosol. 3 hydroxyacyl CoA dehydrogenase  acetoacetyl CoA (EC 1.1.1.35), encoded by KOCFGI_02896.
- S 3 Hydroxybutyryl CoA ⇌ Crotonoyl-CoA + H2O in the cytosol. 3 hydroxyacyl CoA dehydratase  3 hydroxybutanoyl CoA (EC 4.2.1.150, 4.2.1.17, 4.2.1.55), encoded by KOCFGI_02535.
- 3-Hydroxy-2-methylpropanoate + NAD+ → H+ + S Methylmalonate semialdehyde + NADH in the cytosol. 3 hydroxyacyl CoA dehydrogenase, no gene assigned.
- Acetyl-CoA + 17 H+ + 6 Malonyl CoA + 12 NADPH → 6 CO2 + 7 CoA + 5 H2O + 12 NADP+ + Tetradecanoate (n-C14:0) in the cytosol. B-ketoacyl synthetase (n-C14:0) (EC 2.3.1.41), encoded by (KOCFGI_00637 and KOCFGI_00640 and KOCFGI_03006) or (KOCFGI_00254 and KOCFGI_00637 and KOCFGI_00640 and KOCFGI_03006).

Genes: KOCFGI_01892, KOCFGI_05299, KOCFGI_04934, KOCFGI_05657, KOCFGI_02535, KOCFGI_02896, KOCFGI_00637, KOCFGI_00640, KOCFGI_03006, KOCFGI_00254

Subsystem: Lipids